One subsystem of Lactobacillus reuteri strain KLR2001 (Tjmoutinho/Lactobacillus), a genome-scale metabolic model of Limosilactobacillus reuteri: 7 reactions and 7 genes.
The model file names no subsystems; reactions are grouped by the subsystem or pathway that their identifiers have in BiGG, VMH, KEGG or MetaCyc, so a group may be only a fragment of its pathway.

- ATP + Toxopyrimidine <=> ADP + H+ + 4-Amino-5-phosphomethyl-2-methylpyrimidine in the cytosol. ATP:4-amino-5-hydroxymethyl-2-methylpyrimidine 5-phosphotransferase (EC 2.7.1.49), encoded by 1598_._293_._peg_._1032 or 1598_._293_._peg_._1260.
- ATP + H+ + 4-Amino-5-phosphomethyl-2-methylpyrimidine <=> ADP + 4-Amino-2-methyl-5-diphosphomethylpyrimidine in the cytosol. ATP:4-amino-2-methyl-5-phosphomethylpyrimidine phosphotransferase (EC 2.7.4.7), encoded by 1598_._293_._peg_._1032 or 1598_._293_._peg_._1260.
- 4-Methyl-5--2-phosphoethyl-thiazole + 4-Amino-2-methyl-5-diphosphomethylpyrimidine <=> PPi + Thiamine phosphate in the cytosol. 2-methyl-4-amino-5-hydroxymethylpyrimidine-diphosphate:4-methyl-5-(2-phosphoethyl)-thiazole 2-methyl-4-aminopyridine-5-methenyltransferase (EC 2.5.1.3), encoded by 1598_._293_._peg_._1261.
- ATP + H+ + Thiamine phosphate <=> ADP + TPP in the cytosol. ATP:thiamin-phosphate phosphotransferase (EC 2.7.4.16), encoded by 1598_._293_._peg_._551.
- ATP + Thiamin <=> AMP + TPP + H+ in the cytosol. ATP:thiamine diphosphotransferase (EC 2.7.6.2), encoded by 1598_._293_._peg_._1881.
- Pyruvate + H+ + Glyceraldehyde3-phosphate => CO2 + 1-deoxy-D-xylulose5-phosphate in the cytosol. 1-Deoxy-D-xylulose-5-phosphate pyruvate-lyase (carboxylating) (EC 2.2.1.7), encoded by 1598_._293_._peg_._667.
- ATP + 4-Methyl-5--2-hydroxyethyl-thiazole <=> ADP + H+ + 4-Methyl-5--2-phosphoethyl-thiazole in the cytosol. ATP:4-methyl-5-(2-hydroxyethyl)-thiazole 2-phosphotransferase (EC 2.7.1.50), encoded by 1598_._293_._peg_._1259.

Subsystem: Thiamine metabolism